One subsystem of Lactobacillus plantarum strain NAB2 (Tjmoutinho/Lactobacillus), a genome-scale metabolic model of Lactiplantibacillus plantarum: 3 reactions and 3 genes.
The model file names no subsystems; reactions are grouped by the subsystem or pathway that their identifiers have in BiGG, VMH, KEGG or MetaCyc, so a group may be only a fragment of its pathway.

1. CTP:ethanolamine-phosphate cytidylyltransferase, EC 2.7.7.14
   CTP + Ciliatine <=> PPi + H+ + CMPciliatine  (cytosol)
   Genes: 1590_._200_._peg_._891

2. (2-Aminoethyl)phosphonate:pyruvate aminotransferase, EC 2.6.1.37
   Pyruvate + Ciliatine <=> L-Alanine + Phosphonoacetaldehyde  (cytosol)
   Genes: 1590_._200_._peg_._2051

3. 2-Phosphonoacetaldehyde phosphonohydrolase, EC 3.11.1.1
   H2O + Phosphonoacetaldehyde => Phosphate + H+ + Acetaldehyde  (cytosol)
   Genes: 1590_._200_._peg_._2050

Subsystem: Phosphonate and phosphinate metabolism